Inositol phosphate metabolism in Neisseria elongata
Subsystem of 495.31 (emmamglass/PATHGENN), a genome-scale metabolic model of Neisseria elongata. It holds 3 reactions and 3 genes.
The model file names no subsystems; reactions are grouped by the subsystem or pathway that their identifiers have in BiGG, VMH, KEGG or MetaCyc, so a group may be only a fragment of its pathway.
Identifiers like nel:NELON_05145 are KEGG genes, often of other species, which seem to stand in for this genome's matching genes.

- Inositol 1-phosphate + H2O -> Phosphate + L-Inositol in the cytosol. 1D-myo-Inositol 1-phosphate phosphohydrolase (EC 3.1.3.25), encoded by nel:NELON_05145 or nel:NELON_00115.
- Inositol 4-phosphate + H2O -> Phosphate + L-Inositol in the cytosol. 1D-myo-Inositol 4-phosphate phosphohydrolase (EC 3.1.3.25), encoded by nel:NELON_05145 or nel:NELON_00115.
- (+)-chiro-inositol + NAD <-> (2R,3R,4S,5S,6R)-2,3,4,5,6-pentahydroxycyclohexanone + NADH + H+ in the cytosol. D-Chiro-Inositol:Nad+ Oxidoreductase (EC 1.1.1.18, 1.1.1.369), encoded by agv:OJF2_43990.

Genes: nel:NELON_05145, nel:NELON_00115, agv:OJF2_43990